L-idonate degradation in an organism or community that the file does not name
Subsystem of Rhodobacter_CACIA_14H1_SEED_model (rtsantos3/RiceMM), a genome-scale metabolic model of an organism or community that the file does not name. It holds 3 reactions and 2 genes.
The model file names no subsystems; reactions are grouped by the subsystem or pathway that their identifiers have in BiGG, VMH, KEGG or MetaCyc, so a group may be only a fragment of its pathway.

- L-Idonate + NADP <=> H+ + 5-Dehydrogluconate + NADPH in the cytosol_0. L-Idonate:NADP oxidoreductase (EC 1.1.1.128, 1.1.1.264), encoded by kb|g.220339.CDS.1025.
- L-Idonate + NAD <=> H+ + NADH + 5-Dehydrogluconate in the cytosol_0. L-Idonate:NAD oxidoreductase (EC 1.1.1.264, 1.1.1.366), encoded by kb|g.220339.CDS.1025.
- NADP + GLCN <=> H+ + 5-Dehydrogluconate + NADPH in the cytosol_0. D-Gluconate:NADP+ 5-oxidoreductase (EC 1.1.1.69), encoded by kb|g.220339.CDS.1022.

Genes: kb|g.220339.CDS.1025, kb|g.220339.CDS.1022